Cardiolipin Biosynthesis CL(i-14:0/i-14:0/i-13:0/a-17:0) (SMP0062421, PW063373)

Organism: Homo sapiens
Category: Disease

Reactions and transport
1. NADH + Dihydroxyacetone phosphate + Hydrogen Ion => NAD + Glycerol 3-phosphate; catalysed by Glycerol-3-phosphate dehydrogenase [NAD(+)], cytoplasmic (GPD1)
2. Isotetradecanoyl-CoA + Glycerol 3-phosphate => Coenzyme A + LPA(i-14:0/0:0); catalysed by Glycerol-3-phosphate acyltransferase 1, mitochondrial (GPAM)
3. LPA(i-14:0/0:0) + Isotetradecanoyl-CoA => Coenzyme A + PA(i-14:0/i-14:0); catalysed by 1-acyl-sn-glycerol-3-phosphate acyltransferase epsilon (AGPAT5)
4. PA(i-14:0/i-14:0) + Cytidine triphosphate => CDP-DG(i-14:0/i-14:0) + Pyrophosphate; catalysed by Phosphatidate cytidylyltransferase 2 (CDS2); EC 2.7.7.41
5. CDP-DG(i-14:0/i-14:0) + Glycerol 3-phosphate => Cytidine monophosphate + PGP(i-14:0/i-14:0); catalysed by CDP-diacylglycerol--glycerol-3-phosphate 3-phosphatidyltransferase, mitochondrial (PGS1); EC 2.7.8.5
6. PGP(i-14:0/i-14:0) + Water => PG(i-14:0/i-14:0) + Phosphate; catalysed by Phosphatidylglycerophosphatase and protein-tyrosine phosphatase 1 (PTPMT1)
7. PG(i-14:0/i-14:0) + CDP-DG(i-13:0/a-17:0) => Cytidine monophosphate + CL(i-14:0/i-14:0/i-13:0/a-17:0); catalysed by Cardiolipin synthase (CRLS1)

Linked pathways
Glycolysis via Dihydroxyacetone phosphate

Proteins
Phosphatidate cytidylyltransferase 2 (CDS2, O95674); Cardiolipin synthase (CRLS1, Q9UJA2); CDP-diacylglycerol--glycerol-3-phosphate 3-phosphatidyltransferase, mitochondrial (PGS1, Q32NB8); Glycerol-3-phosphate acyltransferase 1, mitochondrial (GPAM, Q9HCL2); Glycerol-3-phosphate dehydrogenase [NAD(+)], cytoplasmic (GPD1, P21695); Phosphatidylglycerophosphatase and protein-tyrosine phosphatase 1 (PTPMT1, Q8WUK0); 1-acyl-sn-glycerol-3-phosphate acyltransferase epsilon (AGPAT5, Q9NUQ2)

Metabolites
CDP-DG(i-13:0/a-17:0); CDP-DG(i-14:0/i-14:0); CL(i-14:0/i-14:0/i-13:0/a-17:0); Coenzyme A; Cytidine monophosphate; Cytidine triphosphate; Dihydroxyacetone phosphate; Glycerol 3-phosphate; Hydrogen Ion; Isotetradecanoyl-CoA; LPA(i-14:0/0:0); NAD; NADH; PA(i-14:0/i-14:0); PG(i-14:0/i-14:0); PGP(i-14:0/i-14:0); Phosphate; Pyrophosphate; Water

Description
Cardiolipin (CL) is an important component of the inner mitochondrial membrane where it constitutes about 20% of the total lipid composition. It is essential for the optimal function of numerous enzymes that are involved in mitochondrial energy metabolism. (Wikipedia) Cardiolipin biosynthesis occurs mainly in the mitochondria, but there also exists an alternative synthesis route for CDP-diacylglycerol that takes place in the endoplasmic reticulum. This second route may supplement this pathway. All membrane-localized enzymes are coloured dark green in the image. First, dihydroxyacetone phosphate (or glycerone phosphate) from glycolysis is used by the cytosolic enzyme glycerol-3-phosphate dehydrogenase [NAD(+)] to synthesize sn-glycerol 3-phosphate. Second, the mitochondrial outer membrane enzyme glycerol-3-phosphate acyltransferase esterifies an acyl-group to the sn-1 position of sn-glycerol 3-phosphate to form 1-acyl-sn-glycerol 3-phosphate (lysophosphatidic acid or LPA). Third, the enzyme 1-acyl-sn-glycerol-3-phosphate acyltransferase converts LPA into phosphatidic acid (PA or 1,2-diacyl-sn-glycerol 3-phosphate) by esterifying an acyl-group to the sn-2 position of the glycerol backbone. PA is then transferred to the inner mitochondrial membrane to continue cardiolipin synthesis. Fourth, magnesium-dependent phosphatidate cytidylyltransferase catalyzes the conversion of PA into CDP-diacylglycerol. Fifth, CDP-diacylglycerol--glycerol-3-phosphate 3-phosphatidyltransferase synthesizes phosphatidylglycerophosphate (PGP). Sixth, phosphatidylglycerophosphatase and protein-tyrosine phosphatase dephosphorylates PGP to form phosphatidylglycerol (PG). Last, cardiolipin synthase catalyzes the synthesis of cardiolipin by transferring a phosphatidyl group from a second CDP-diacylglycerol to PG. It requires a divalent metal cation cofactor. Newly synthesized cardiolipins undergo remodeling, a process carried out by the enzyme tafazzin. A mutated tafazzin gene disrupts this post-synthetic remodeling and causes Barth syndrome (BTHS), an X-linked human disease (PMID: 16973164). BTHS patients seem to lack acyl specificity and consequently, many potential cardiolipin species can exist (PMID: 16226238).

References
PMID 16678169, PMID 21173190, PMID 22409430, PMID 18238778, PMID 16460752, PMID 24549054, PMID 7772607, PMID 14702039, PMID 17974005